Methylophilus (asaldivar93/cobra): Reactions with no subsystem (part 3 of 6)
Organism: an organism or community that the file does not name
1122 reactions and 2573 genes.

347. _GLYRIBONUCSYN_RXN_Meus
   5-Phospho-beta-D-ribosylamine + ATP + Glycine <-> PROTON cy + ADP + Phosphate + N1-(5-Phospho-D-ribosyl)glycinamide  (cytosol)
   Genes: YGL234W or HS08358 or EG10792

348. _GARTRANSFORMYL2_RXN_Meus
   N1-(5-Phospho-D-ribosyl)glycinamide + Formate + ATP -> PROTON cy + N2-Formyl-N1-(5-phospho-D-ribosyl)glycinamide + ADP + Phosphate  (cytosol)
   Genes: G-11184 or EG11809

349. _HYDROXYPYRUVATE_REDUCTASE_RXN_Meus
   Hydroxypyruvate + NADH + PROTON cy <-> (R)-Glycerate + NAD+  (cytosol)
   Genes: G-2881 or G-3341 or HS06275 or AT1G12550 or AT1G79870

350. _GKI_RXN_Meus
   (R)-Glycerate + ATP -> PROTON cy + D-Glycerate 2-phosphate + ADP  (cytosol)
   Genes: G-80400 or G-3281 or G-11773 or G6283 or EG11175

351. _35427_RXN_Meus
   1-{4-[(6S,6aR,7R)-3-amino-6,7-dimethyl-1-oxo-1,2,5,6,6a,7-hexahydro-8H-imidazo[1,5-f]pteridin-10-ium-8-yl]phenyl}-1-deoxy-5-O-(5-O-{[(1S)-1,3-dicarboxypropoxy](hydroxy)phosphoryl}-alpha-D-ribofuranosyl)-D-ribitol + H2O <-> PROTON cy + 5-Formyl-5,6,7,8-tetrahydromethanopterin  (cytosol)
   Genes: G-353 or G-3061

352. _RXN_2884_Meus
   5-Formyl-5,6,7,8-tetrahydromethanopterin + H2O -> PROTON cy + Formate + 5,6,7,8-tetrahydromethanopterin  (cytosol)
   Genes: G-3103 or G-3102 or G-3101 or G-3104

353. _RXN0_723_Meus
   Formate + CTP + PROTON cy -> DCTP + CO2 + H2O  (cytosol)
   Genes: EG11417

354. _DCDPKIN_RXN_Meus
   DCDP + ATP <-> DCTP + ADP  (cytosol)
   Genes: HS04463 or HS00300 or AT4G09320 or YKL067W or EG10650 or EG10032

355. _DCTP_DEAM_RXN_Meus
   PROTON cy + H2O + DCTP -> Ammonia + DUTP  (cytosol)
   Genes: G-12116 or EG11418

356. _DUDPKIN_RXN_Meus
   DUDP + ATP <-> DUTP + ADP  (cytosol)
   Genes: HS04463 or HS00300 or AT4G09320 or YKL067W or EG10650

357. _DUTP_PYROP_RXN_Meus
   DUTP + H2O -> PROTON cy + DUMP + Diphosphate  (cytosol)
   Genes: G-12118 or HS05235 or AT3G46940 or G7164 or EG10251

358. _RXN_8850_Meus
   DUMP + 5,10-Methylenetetrahydrofolate + NADPH + PROTON cy -> NADP+ + 5,6,7,8-Tetrahydrofolate + DTMP  (cytosol)
   Genes: G-12103 or G-12110 or G-12111 or G185E-7003

359. _3_CH3_2_OXOBUTANOATE_OH_CH3_XFER_RXN_Meus
   3-Methyl-2-oxobutanoate + 5,10-Methylenetetrahydrofolate + H2O <-> 2-Dehydropantoate + 5,6,7,8-Tetrahydrofolate  (cytosol)
   Genes: AT2G46110 or AT3G61530 or YBR176W or EG11675

360. _RXN_2881_Meus
   Formaldehyde + 5,6,7,8-Tetrahydrofolate -> 5,10-Methylenetetrahydrofolate + H2O  (cytosol)

361. _DTMPKI_RXN_Meus
   ATP + DTMP <-> ADP + DTDP  (cytosol)
   Genes: G185E-7521 or AT5G59440 or HS09745 or YJR057W or EG12302

362. _DTDPKIN_RXN_Meus
   DTDP + ATP <-> DTTP + ADP  (cytosol)
   Genes: HS04463 or HS00300 or G-12119 or AT4G09320 or YKL067W or EG10650 or EG10032

363. _BM_DNA_Meus
   9.84175e-06 DATP + 9.84175e-06 DTTP + 1.12544e-05 DCTP + 1.17544e-05 DGTP -> DNA  (cytosol)

364. _THYKI_RXN_Meus
   Thymidine + ATP <-> PROTON cy + DTMP + ADP  (cytosol)
   Genes: G-15530 or HS09420 or HS09657 or AT5G23070 or AT3G07800 or GJAJ-5254 or EG10994

365. _GLYCERATE_DEHYDROGENASE_RXN_Meus
   PROTON cy + Hydroxypyruvate + NADH <-> (R)-Glycerate + NAD+  (cytosol)
   Genes: AT1G68010

366. _GLY3KIN_RXN_Meus
   (R)-Glycerate + ATP -> PROTON cy + 3-Phospho-D-glycerate + ADP  (cytosol)
   Genes: AT1G80380 Closed in the default model.

367. _BM_Intracellular_Metabolites_Meus
   1e-06 D-Ribose 5-phosphate + 1e-06 1,6-di-O-phosphono-beta-D-fructofuranose + 3e-06 Beta-D-Fructose 6-phosphate + 3e-06 Glyceraldehyde 3-phosphate + 1.5e-07 6-Phospho-D-gluconate + 3e-09 2-Dehydro-3-deoxy-D-gluconate 6-phosphate + 6e-06 3-Phospho-D-glycerate + 5e-06 Phosphoenolpyruvate + 1.5e-05 Pyruvate + 1e-07 Acetyl-CoA + 2e-06 Succinate + 4e-06 L-Malate + 1e-06 Fumarate + 1e-06 Citrate + 1e-06 (R)-Glycerate + 2.9e-05 Diphosphate -> Intracellular_Metabolites  (cytosol)

368. _DIAMINOPIMELATE_DEHYDROGENASE_RXN_Meus
   (2S)-2-amino-6-oxoheptanedioic acid + Ammonia + NADPH + PROTON cy <-> Meso-2,6-Diaminoheptanedioate + NADP+ + H2O  (cytosol)
   Genes: G-5087 or G-5101

369. _UDP_NACMURALGLDAPLIG_RXN_Meus
   OJZCATPXPWFLHF-HPUCEMLMSA-N + Meso-2,6-Diaminoheptanedioate + ATP <-> PROTON cy + UDP-N-acetylmuramoyl-L-alanyl-D-gamma-glutamyl-meso-2,6-diaminopimelate + Phosphate + ADP  (cytosol)
   Genes: G185E-6366 or EG10621

370. _RXN_4821_Meus
   PROTON cy + (2S)-2,3,4,5-tetrahydropyridine-2,6-dicarboxylate + H2O -> (2S)-2-amino-6-oxoheptanedioic acid  (cytosol)

371. _RXN_7746_Meus
   PROTON cy + (2S)-2-methyl-3-oxobutanedioic acid -> 2-Oxobutanoate + CO2  (cytosol)

372. _2_OXOBUTYRATE_SYNTHASE_RXN_Meus
   CO2 + Propanoyl-CoA + PROTON cy + 2 Reduced ferredoxin -> 2-Oxobutanoate + CoA + 2 Oxidized ferredoxin  (cytosol)
   Genes: G-9244

373. _2139_RXN_Meus
   N2-Acetyl-L-ornithine + Carbamoyl phosphate <-> PROTON cy + (2S)-2-(acetylamino)-5-[(aminocarbonyl)amino]pentanoic acid + Phosphate  (cytosol)
   Genes: G-9346

374. _RXN_7933_Meus
   (2S)-2-(acetylamino)-5-[(aminocarbonyl)amino]pentanoic acid + H2O -> L-Citrulline + Acetate  (cytosol)
   Genes: G-9347

375. _41177_RXN_Meus
   (3E)-2-oxohex-3-enedioic acid + PROTON cy -> (2Z)-2-hydroxypenta-2,4-dienoic acid + CO2  (cytosol)
   Genes: G-9773 or G-10165 or G-11252 or G-11545 or G-11246

376. _2_OXOPENT_4_ENOATE_HYDRATASE_RXN_Meus
   (2Z)-2-hydroxypenta-2,4-dienoic acid + H2O -> (4S)-4-hydroxy-2-ketopentanoate  (cytosol)
   Genes: G-2483 or G-519 or G-8867 or G-11247 or G-15004 or M013

377. _27713_RXN_Meus
   PROTON cy + 1-O-phosphono-alpha-D-mannopyranose + GTP <-> GDP-D-mannose + Diphosphate  (cytosol)
   Genes: AT2G39770 or G-10182 or G-10184 or G-10181 or EG10161

378. _GDPMANDEHYDRA_RXN_Meus
   GDP-D-mannose -> GDP-4-dehydro-6-deoxy-D-mannose + H2O  (cytosol)
   Genes: AT3G51160 or G-9848 or G-9852 or G-10340 or G-10345 or G-43700 or EG11787

379. _GDP_6_DEOXY_D_TALOSE_4_DEHYDROGENASE_RXN_Meus
   GDP-4-dehydro-6-deoxy-D-mannose + NADH + PROTON cy <-> GDP-6-deoxy-D-talose + NAD+  (cytosol)
   Genes: G-10341

380. _GDP_4_DEHYDRO_D_RHAMNOSE_REDUCTASE_RXN_Meus
   GDP-4-dehydro-6-deoxy-D-mannose + NADH + PROTON cy <-> GDP-6-deoxy-D-mannose + NAD+  (cytosol)
   Genes: G-9851 or G-9853

381. _RXN_8953_Meus
   GDP-4-dehydro-6-deoxy-D-mannose + L-Glutamate <-> GDP-4-amino-4,6-dideoxy-alpha-D-mannose(1-) + 2-Oxoglutarate  (cytosol)
   Genes: G-10346

382. _GLUTAMATE_SYNTHASE_NADH_RXN_Meus
   2-Oxoglutarate + L-Glutamine + NADH + PROTON cy -> 2 L-Glutamate + NAD+  (cytosol)
   Genes: YDL171C

383. _RXN_12234_Meus
   CPD-13162 + L-Glutamate -> CPD-13163 + 2-Oxoglutarate  (cytosol)
   Genes: G-12619

384. _GLUTAMATESYN_RXN_Meus
   2-Oxoglutarate + L-Glutamine + NADPH + PROTON cy -> 2 L-Glutamate + NADP+  (cytosol)
   Genes: EG10403 or EG10404 or G-9964 or G-9965 or G-9961 or G-9960 or G-9959

385. _L_GLN_FRUCT_6_P_AMINOTRANS_RXN_Meus
   Beta-D-Fructose 6-phosphate + L-Glutamine <-> D-Glucosamine 6-phosphate + L-Glutamate  (cytosol)
   Genes: G-10016 or HS09974 or G-10018 or G-12599 or G-12600 or G-14914 or AT3G24090 or G-58748 or EG10382

386. _54210_RXN_Meus
   D-Glucosamine 6-phosphate <-> D-Glucosamine 1-phosphate  (cytosol)
   Genes: EG11553 or G-58750 or G-12601

387. _RXN_12231_Meus
   PROTON cy + D-Glucosamine 1-phosphate + GTP <-> CPD-13160 + Diphosphate  (cytosol)
   Genes: G-12602

388. _RXN_12232_Meus
   CPD-13160 + Acetyl-CoA <-> PROTON cy + CPD-13161 + CoA  (cytosol)
   Genes: G-12615

389. _RXN_12233_Meus
   CPD-13161 -> CPD-13162 + H2O  (cytosol)
   Genes: G-12617

390. _OROTPDECARB_RXN_Meus
   PROTON cy + Orotidine 5'-phosphate -> CO2 + UMP  (cytosol)
   Genes: AT3G54470 or BSU15550 or YEL021W or EG10809

391. _GLCNACPTRANS_RXN_Meus
   UDP-N-acetyl-D-glucosamine + (2Z,6Z,10Z,14Z,18Z,22Z,26Z,30Z,34E,38E)-3,7,11,15,19,23,27,31,35,39,43-undecamethyltetratetraconta-2,6,10,14,18,22,26,30,34,38,42-undecaen-1-yl phosphate <-> Undecaprenyl diphospho N-acetyl-glucosamine + UMP  (cytosol)
   Genes: BSU35530 or G-17611 or G-44667 or G-44679 or EG10840

392. _TEICHOICSYN2_RXN_Meus
   LFTYTUAZOPRMMI-ZYQOOJPVSA-L + Undecaprenyl diphospho N-acetyl-glucosamine <-> 2-acetamido-4-O-(2-acetamido-2-deoxy-beta-D-mannopyranosyl)-2-deoxy-1-O-{[({[(2Z,6Z,10Z,14Z,18Z,22Z,26Z,30Z,34E,38E)-3,7,11,15,19,23,27,31,35,39,43-undecamethyltetratetraconta-2,6,10,14,18,22,26,30,34,38,42-undecaen-1-yl]oxy}phosphinato)oxy]phosphinato}-alpha-D-glucopyranose + UDP + PROTON cy  (cytosol)
   Genes: BSU35750 or G-44661 or G-44684

393. _TEICHOICSYN3_RXN_Meus
   2-acetamido-4-O-(2-acetamido-2-deoxy-beta-D-mannopyranosyl)-2-deoxy-1-O-{[({[(2Z,6Z,10Z,14Z,18Z,22Z,26Z,30Z,34E,38E)-3,7,11,15,19,23,27,31,35,39,43-undecamethyltetratetraconta-2,6,10,14,18,22,26,30,34,38,42-undecaen-1-yl]oxy}phosphinato)oxy]phosphinato}-alpha-D-glucopyranose + CDPglycerol <-> PROTON cy + CPD-5802 + CMP  (cytosol)
   Genes: BSU35760 or G-44662 or G-44683

394. _TEICHOICSYN4_RXN_Meus
   CPD-5802 + CDPglycerol <-> (Gro-P)n-Gro-P-ManNAc-GlcNAc-PP-undecaprenol + CMP  (cytosol)
   Genes: BSU35720 or G-44663

395. _TEICHOICSYN5_RXN_Meus
   UDPglucose + (Gro-P)n-Gro-P-ManNAc-GlcNAc-PP-undecaprenol <-> Teichoic-P-Gro-Glc + UDP + PROTON cy  (cytosol)
   Genes: BSU35730

396. _DIHYDROOROT_RXN_Meus
   PROTON cy + N-Carbamoyl-L-aspartate <-> (S)-Dihydroorotate + H2O  (cytosol)
   Genes: HS01483 or BSU15500 or YLR420W or EG10806

397. _ASPCARBTRANS_RXN_Meus
   1-deoxy-1-(N6-lysino)-D-fructose + Carbamoyl phosphate <-> PROTON cy + N-Carbamoyl-L-aspartate + Phosphate  (cytosol)
   Genes: G-209 or HS01483 or AT3G20330 or BSU15490 or YJL130C or EG10811 or EG10805

398. _RXN_5901_Meus
   Acetoacetyl-CoA + NADPH + PROTON cy -> (3R)-3-Hydroxybutanoyl-CoA + NADP+  (cytosol)
   Genes: G-9969 or G-10357 or G-14621

399. _3_HYDROXBUTYRYL_COA_DEHYDRATASE_RXN_Meus
   (3R)-3-Hydroxybutanoyl-CoA <-> Crotonoyl-CoA + H2O  (cytosol)
   Genes: G6708

400. _RXN_8957_Meus
   Crotonoyl-CoA + CO2 + NADPH -> (2S)-2-ethylmalonyl-CoA + NADP+  (cytosol)
   Genes: G-10363 or G-54993

401. _RXN_16391_Meus
   (2S)-2-ethylmalonyl-CoA -> (2R)-ethylmalonyl-CoA  (cytosol)
   Genes: G-43891

402. _RXN_8958_Meus
   (2R)-ethylmalonyl-CoA -> (2S)-methylsuccinyl-CoA  (cytosol)
   Genes: G-43890

403. _RXN1_42_Meus
   (3R)-3-Hydroxybutanoyl-CoA <-> CoA + PHB  (cytosol)
   Genes: G-9970 or G6751

404. _31175_RXN_Meus
   PHB + H2O -> (R)-3-Hydroxybutanoate  (cytosol)
   Genes: G-12287

405. _3_HYDROXYBUTYRATE_DEHYDROGENASE_RXN_Meus
   (R)-3-Hydroxybutanoate + NAD+ -> Acetoacetate + NADH + PROTON cy  (cytosol)
   Genes: HS08987 or HS08579

406. _RXNI_2_Meus
   Succinyl-CoA + Acetoacetate -> Succinate + Acetoacetyl-CoA  (cytosol)
   Genes: HP0691 or HP0692 or HS01447

407. _ACETYL_COA_ACETYLTRANSFER_RXN_Meus
   2 Acetyl-CoA <-> Acetoacetyl-CoA + CoA  (cytosol)
   Genes: EG11672 or G-44561 or G-17752 or AT5G48230 or AT5G47720 or G-14620 or G-15031 or G-10356 or G-10255 or HS01167 or HS04399 or G-9968 or YPL028W or G-96 or G-80394 or G-80637

408. _RXN_11662_Meus
   Acetoacetyl-CoA + NADH + PROTON cy <-> (S)-3-Hydroxybutanoyl-CoA + NAD+  (cytosol)
   Genes: G-97 or G-15030 or G-14640 or G-44560

409. _RXN_11667_Meus
   (S)-3-Hydroxybutanoyl-CoA -> H2O + Crotonoyl-CoA  (cytosol)
   Genes: G-98 or G-10256 or G-15030 or G-9169

410. _RXN0_268_Meus
   Propanoyl-CoA + Succinate <-> CH3-CH2-COO(-) + Succinyl-CoA  (cytosol)
   Genes: G-17807 or G7517

411. _PROPIONATE__COA_LIGASE_RXN_Meus
   CoA + CH3-CH2-COO(-) + ATP -> Propanoyl-CoA + Diphosphate + AMP  (cytosol)
   Genes: G-478 or G-10393 or G6200 or EG11448 Closed in the default model.

412. _2_METHYLCITRATE_SYNTHASE_RXN_Meus
   Propanoyl-CoA + H2O + Oxaloacetate <-> (2S,3S)-2-hydroxybutane-1,2,3-tricarboxylic acid + CoA + PROTON cy  (cytosol)
   Genes: G-479 or G-10391 or G6198

413. _RXN_8979_Meus
   (2S,3S)-2-hydroxybutane-1,2,3-tricarboxylic acid <-> H2O + (2E)-but-2-ene-1,2,3-tricarboxylic acid  (cytosol)
   Genes: G-10386

414. _RXN_8977_Meus
   (2E)-but-2-ene-1,2,3-tricarboxylic acid -> Cis-2-Methylaconitate  (cytosol)
   Genes: G-10387

415. _42199_RXN_Meus
   Cis-2-Methylaconitate + H2O <-> (2S,3R)-3-Hydroxybutane-1,2,3-tricarboxylate  (cytosol)
   Genes: G-10384 or G-10385 or EG12316

416. _METHYLISOCITRATE_LYASE_RXN_Meus
   (2S,3R)-3-Hydroxybutane-1,2,3-tricarboxylate <-> Succinate + Pyruvate  (cytosol)
   Genes: G-507 or G-10392 or G6196

417. _PYRUVATE_CARBOXYLASE_RXN_Meus
   Pyruvate + Bicarbonate + ATP -> PROTON cy + Oxaloacetate + ADP + Phosphate  (cytosol)
   Genes: G-7701 or G-11109 or G-11110 or G-10390 or G-11108 or G-11107 or HS10697

418. _ATP_CITRATE_PRO_S__LYASE_RXN_Meus
   Citrate + CoA + ATP <-> Oxaloacetate + Acetyl-CoA + Phosphate + ADP  (cytosol)
   Genes: G-9209 or G-9208 or AT5G49460 or AT1G10670 or HS05535

419. _MALYL_COA_LYASE_RXN_Meus
   (3S)-3-Carboxy-3-hydroxypropanoyl-CoA <-> Glyoxylate + Acetyl-CoA  (cytosol)
   Genes: G-2882 or G-10359 or G-10372 or G-12545 or G-54992 or G-12554

420. _RXN_7743_Meus
   Acetyl-CoA + Pyruvate + H2O -> PROTON cy + (2R)-2-Hydroxy-2-methylbutanedioate + CoA  (cytosol)
   Genes: G-9230 or G-9235

421. _R_2_METHYLMALATE_DEHYDRATASE_RXN_Meus
   (2R)-2-Hydroxy-2-methylbutanedioate <-> Citraconate + H2O  (cytosol)
   Genes: G-9233 or G-9232 or G-10404 or G-10403

422. _RXN_7744_Meus
   Citraconate + H2O <-> D-erythro-3-Methylmalate  (cytosol)
   Genes: G-9233 or G-9232 or G-10404 or G-10403

423. _RXN_7745_Meus
   D-erythro-3-Methylmalate + NAD+ -> 2-Oxobutanoate + CO2 + NADH  (cytosol)
   Genes: G-9234 or G-10405

424. _RXN_9224_Meus
   2-[(2E,6E,10E,14E,18E,22E)-3,7,11,15,19,23,27-heptamethyloctacosa-2,6,10,14,18,22,26-heptaen-1-yl]phenol + O2 + NADPH + PROTON cy -> 2-heptaprenyl-6-hydroxyphenol + H2O + NADP+  (cytosol)

425. _RXN_9223_Meus
   PROTON cy + 3-[(2E,6E,10E,14E,18E,22E)-3,7,11,15,19,23,27-heptamethyloctacosa-2,6,10,14,18,22,26-heptaen-1-yl]-4-hydroxybenzoic acid -> 2-[(2E,6E,10E,14E,18E,22E)-3,7,11,15,19,23,27-heptamethyloctacosa-2,6,10,14,18,22,26-heptaen-1-yl]phenol + CO2  (cytosol)

426. _RXN_9226_Meus
   2-[(2E,6E,10E,14E,18E,22E)-3,7,11,15,19,23,27-heptamethyloctacosa-2,6,10,14,18,22,26-heptaen-1-yl]-6-methoxyphenol + O2 + NADPH + PROTON cy -> 2-[(2E,6E,10E,14E,18E,22E)-3,7,11,15,19,23,27-heptamethyloctacosa-2,6,10,14,18,22,26-heptaen-1-yl]-6-methoxybenzene-1,4-diol + H2O + NADP+  (cytosol)

427. _RXN_9238_Meus
   3-nonaprenyl-4-hydroxybenzoic acid + PROTON cy -> 2-[(2E,6E,10E,14E,18E,22E,26E,30E)-3,7,11,15,19,23,27,31,35-nonamethylhexatriaconta-2,6,10,14,18,22,26,30,34-nonaen-1-yl]phenol + CO2  (cytosol)

428. _RXN_9239_Meus
   2-[(2E,6E,10E,14E,18E,22E,26E,30E)-3,7,11,15,19,23,27,31,35-nonamethylhexatriaconta-2,6,10,14,18,22,26,30,34-nonaen-1-yl]phenol + O2 + NADPH + PROTON cy -> 2-nonaprenyl-6-hydroxyphenol + H2O + NADP+  (cytosol)
   Genes: G-55023

429. _RXN_9241_Meus
   2-methoxy-6-(all-trans-nonaprenyl)phenol + O2 + NADPH + PROTON cy -> 2-methoxy-6-[(2E,6E,10E,14E,18E,22E,26E,30E)-3,7,11,15,19,23,27,31,35-nonamethylhexatriaconta-2,6,10,14,18,22,26,30,34-nonaen-1-yl]benzene-1,4-diol + H2O + NADP+  (cytosol)
   Genes: G-55023

430. _RXN_9232_Meus
   2-[(2E,6E,10E,14E,18E,22E,26E,30E,34E)-3,7,11,15,19,23,27,31,35,39-decamethyltetraconta-2,6,10,14,18,22,26,30,34,38-decaen-1-yl]phenol + O2 + NADPH + PROTON cy -> 2-decaprenyl-6-hydroxyphenol + H2O + NADP+  (cytosol)
   Genes: G-55029

431. _RXN_9231_Meus
   PROTON cy + 3-Decaprenyl-4-hydroxybenzoate -> 2-[(2E,6E,10E,14E,18E,22E,26E,30E,34E)-3,7,11,15,19,23,27,31,35,39-decamethyltetraconta-2,6,10,14,18,22,26,30,34,38-decaen-1-yl]phenol + CO2  (cytosol)
   Genes: G-55026

432. _RXN_9234_Meus
   2-[(2E,6E,10E,14E,18E,22E,26E,30E,34E)-3,7,11,15,19,23,27,31,35,39-decamethyltetraconta-2,6,10,14,18,22,26,30,34,38-decaen-1-yl]-6-methoxyphenol + O2 + NADPH + PROTON cy -> 2-[(2E,6E,10E,14E,18E,22E,26E,30E,34E)-3,7,11,15,19,23,27,31,35,39-decamethyltetraconta-2,6,10,14,18,22,26,30,34,38-decaen-1-yl]-6-methoxybenzene-1,4-diol + H2O + NADP+  (cytosol)
   Genes: G-55029

433. _H2PTERIDINEPYROPHOSPHOKIN_RXN_Meus
   6-hydroxymethyl dihydropterin + ATP <-> PROTON cy + 6-hydroxymethyl-dihydropterin pyrophosphate + AMP  (cytosol)
   Genes: G-6819 or G-15929 or G-34502 or EG11374

434. _H2PTEROATESYNTH_RXN_Meus
   6-hydroxymethyl-dihydropterin pyrophosphate + 4-Aminobenzoate -> 4-{[(2-amino-4-oxo-3,4,7,8-tetrahydropteridin-6-yl)methyl]amino}benzoate + Diphosphate  (cytosol)
   Genes: G-6819 or G-34502 or EG50011

435. _SHIKIMATE_5_DEHYDROGENASE_RXN_Meus
   PROTON cy + 3-Dehydroshikimate + NADPH -> Shikimate + NADP+  (cytosol)
   Genes: G-282 or YDR127W or AT3G06350 or G-34510 or EG10077

436. _SHIKIMATE_KINASE_RXN_Meus
   Shikimate + ATP -> PROTON cy + Shikimate 5-phosphate + ADP  (cytosol)
   Genes: G-283 or YDR127W or AT2G21940 or AT4G39540 or G-34509 or EG10081 or EG10082

437. _DALADALALIG_RXN_Meus
   ATP + 2 D-Alanine <-> ADP + D-Alanyl-D-alanine + PROTON cy + Phosphate  (cytosol)
   Genes: G185E-7236 or G-11847 or EG10214 or EG10213

438. _UDP_NACMURALGLDAPAALIG_RXN_Meus
   UDP-N-acetylmuramoyl-L-alanyl-D-gamma-glutamyl-meso-2,6-diaminopimelate + D-Alanyl-D-alanine + ATP <-> PROTON cy + UDP-N-acetylmuramoyl-L-alanyl-D-glutamyl-meso-2,6-diaminopimeloyl-D-alanyl-D-alanine + Phosphate + ADP  (cytosol)
   Genes: G185E-6365 or EG10622

439. _PHOSNACMURPENTATRANS_RXN_Meus
   UDP-N-acetylmuramoyl-L-alanyl-D-glutamyl-meso-2,6-diaminopimeloyl-D-alanyl-D-alanine + (2Z,6Z,10Z,14Z,18Z,22Z,26Z,30Z,34E,38E)-3,7,11,15,19,23,27,31,35,39,43-undecamethyltetratetraconta-2,6,10,14,18,22,26,30,34,38,42-undecaen-1-yl phosphate <-> Undecaprenyl-diphospho-N-acetylmuramoyl-L-alanyl-D-glutamyl-meso-2,6-diaminopimeloyl-D-alanyl-D-alanine + UMP  (cytosol)
   Genes: EG10604

440. _NACGLCTRANS_RXN_Meus
   Undecaprenyl-diphospho-N-acetylmuramoyl-L-alanyl-D-glutamyl-meso-2,6-diaminopimeloyl-D-alanyl-D-alanine + UDP-N-acetyl-D-glucosamine <-> PROTON cy + C6 + UDP  (cytosol)
   Genes: EG10623

441. _RXN_11363_Meus
   PROTON cy + 1-O-phosphonato-D-glycero-alpha-D-manno-heptopyranose + GTP <-> GDP-D-glycero-alpha-D-manno-heptose + Diphosphate  (cytosol)
   Genes: G-11952

442. _RXN_11364_Meus
   D-Glycero-D-manno-heptose 7-phosphate + ATP <-> (5R)-5-[(1R)-1-hydroxy-2-(phosphonooxy)ethyl]-1-O-phosphono-alpha-D-lyxopyranose + ADP + PROTON cy  (cytosol)
   Genes: G-11951

443. _RXN_11365_Meus
   (5R)-5-[(1R)-1-hydroxy-2-(phosphonooxy)ethyl]-1-O-phosphono-alpha-D-lyxopyranose + H2O -> 1-O-phosphonato-D-glycero-alpha-D-manno-heptopyranose + Phosphate  (cytosol)
   Genes: G-11950

444. _111127_RXN_Meus
   (4S)-4,6-Dihydroxy-2,5-dioxohexanoate + NADH + PROTON cy <-> 2-Dehydro-3-deoxy-D-gluconate + NAD+  (cytosol)
   Genes: G-12012 or G-43934 or G-44176 or EG12361

445. _RXN_11474_Meus
   Malonyl-[acp] methyl ester + Malonyl-[acyl-carrier protein] + PROTON cy <-> 3-Ketoglutaryl-[acp] methyl ester + CO2 + Acyl carrier protein  (cytosol)

446. _RXN_11476_Meus
   3-Ketoglutaryl-[acp] methyl ester + NADPH + PROTON cy <-> 3-Hydroxyglutaryl-[acyl-carrier protein] methyl ester + NADP+  (cytosol)
   Genes: EG11318

447. _RXN_11477_Meus
   3-Hydroxyglutaryl-[acyl-carrier protein] methyl ester <-> Enoylglutaryl-[acyl-carrier protein] methyl ester + H2O  (cytosol)
   Genes: EG11284

448. _RXN_11478_Meus
   Enoylglutaryl-[acyl-carrier protein] methyl ester + NADH + PROTON cy <-> Glutaryl-[acyl-carrier protein] methyl ester + NAD+  (cytosol)
   Genes: EG11528

449. _RXN_11479_Meus
   Glutaryl-[acyl-carrier protein] methyl ester + Malonyl-[acyl-carrier protein] + PROTON cy <-> 3-Ketopimeloyl-[acp] methyl ester + CO2 + Acyl carrier protein  (cytosol)
   Genes: EG10274

450. _RXN_11480_Meus
   3-Ketopimeloyl-[acp] methyl ester + NADPH + PROTON cy <-> 3-Hydroxypimeloyl-[acyl-carrier protein] methyl ester + NADP+  (cytosol)
   Genes: EG11318

451. _RXN_11481_Meus
   3-Hydroxypimeloyl-[acyl-carrier protein] methyl ester <-> Enoylpimeloyl-[acyl-carrier protein] methyl ester + H2O  (cytosol)
   Genes: EG11284

452. _RXN_11482_Meus
   Enoylpimeloyl-[acyl-carrier protein] methyl ester + NADH + PROTON cy <-> Pimeloyl-[acyl-carrier protein] methyl ester + NAD+  (cytosol)
   Genes: EG11528

453. _RXN_11483_Meus
   Pimeloyl-[acyl-carrier protein] methyl ester + H2O <-> Pimeloyl-[acyl-carrier protein] + Methanol + PROTON cy  (cytosol)
   Genes: G-58840 or G-15494 or G-15495 or G-17965 or HP0287 or EG10122

454. _41186_RXN_Meus
   PROTON cy + L-2,4-Diaminobutanoate -> 1,3-DIAMINOPROPANE + CO2  (cytosol)
   Genes: G-11912 or G-9 or G-12135 or G-58272

455. _RXN_11565_Meus
   L-Aspartate 4-semialdehyde + 1,3-DIAMINOPROPANE + NADPH + PROTON cy -> (2S)-2-ammonio-4-[(3-ammoniopropyl)ammonio]butanoate + NADP+ + H2O  (cytosol)
   Genes: G-12133 or G-55123

456. _RXN_9380_Meus
   PROTON cy + (2S)-2-ammonio-4-[(3-ammoniopropyl)ammonio]butanoate -> 1,7-diamino-4-azaheptane + CO2  (cytosol)
   Genes: G-10629 or G-12134 or G-12136

457. _RXN0_4022_Meus
   7-cyano-7-carbaguanine + 2 NADPH + 3 PROTON cy <-> 7-aminomethyl-7-deazaguanine + 2 NADP+  (cytosol)
   Genes: G7452

458. _RXN0_1321_Meus
   Guanine34-in-tRNAs + 7-aminomethyl-7-deazaguanine <-> a 7-aminomethyl-7-deazaguanine at position 34 of a tRNA containing GUN anticodon + Guanine  (cytosol)
   Genes: G12WB-2962 or EG10996

459. _RXN_12093_Meus
   7-deaza-7-carboxyguanine + Ammonia + ATP <-> PROTON cy + 7-cyano-7-carbaguanine + ADP + Phosphate + H2O  (cytosol)
   Genes: BSU13720 or G6245

460. _RXN0_6575_Meus
   PROTON cy + 6-carboxy-5,6,7,8-tetrahydropterin -> 7-deaza-7-carboxyguanine + Ammonia  (cytosol)
   Genes: BSU13740

461. _3_OCTAPRENYL_4_OHBENZOATE_DECARBOX_RXN_Meus
   PROTON cy + 3-Octaprenyl-4-hydroxybenzoate -> 2-Octaprenylphenol + CO2  (cytosol)
   Genes: G-44163 or EG11396

462. _2_OCTAPRENYLPHENOL_HYDROX_RXN_Meus
   2-Octaprenylphenol + O2 + NADPH + PROTON cy -> 2-Octaprenyl-6-hydroxyphenol + H2O + NADP+  (cytosol)
   Genes: G-55024 or EG11333

463. _RXN_12235_Meus
   CPD-13163 + Acetyl-CoA <-> PROTON cy + GDP-2,4-diacetamido-2,4,6-trideoxy-alpha-D-glucopyranose(2-) + CoA  (cytosol)
   Genes: G-12620

464. _RXN_12236_Meus
   GDP-2,4-diacetamido-2,4,6-trideoxy-alpha-D-glucopyranose(2-) + H2O -> 2,4-diacetamido-2,4,6-trideoxy-alpha-D-mannopyranose + GDP + PROTON cy  (cytosol)
   Genes: G-12621

465. _RXN_12238_Meus
   2,4-diacetamido-2,4,6-trideoxy-alpha-D-mannopyranose + Phosphoenolpyruvate + H2O -> (6S)-5-acetamido-6-[(1R,2R)-1-acetamido-2-hydroxypropyl]-3,5-dideoxy-alpha-L-threo-hex-2-ulopyranosonate + Phosphate  (cytosol)
   Genes: G-12622 or G-15417

466. _RXN_12239_Meus
   CTP + (6S)-5-acetamido-6-[(1R,2R)-1-acetamido-2-hydroxypropyl]-3,5-dideoxy-alpha-L-threo-hex-2-ulopyranosonate -> CMP-N,N-diacetyllegionaminate + Diphosphate  (cytosol)
   Genes: G-12623 or G-15418

467. _RXN_9789_Meus
   Thi-S + ATP + PROTON cy <-> Adenylated-ThiS-Proteins + Diphosphate  (cytosol)
   Genes: BSU11700 or EG11587

468. _RXN_9788_Meus
   Adenylated-ThiS-Proteins + 2 Reduced ferredoxin + Sulfurylated-ThiI -> AMP + 2 Oxidized ferredoxin + Sulfur-Carrier-Proteins-ThiI + Thiocarboxyadenylated-ThiS-Proteins  (cytosol)
   Genes: G6238 or EG11587

469. _RXN_14382_Meus
   L-Cysteine-Desulfurase-persulfide + Sulfur-Carrier-Proteins-ThiI -> Cysteine-Desulfurase-L-cysteine + Sulfurylated-ThiI  (cytosol)
   Genes: G7325

470. _RXN0_308_Meus
   L-Cysteine + Cysteine-Desulfurase-L-cysteine <-> L-Alanine + L-Cysteine-Desulfurase-persulfide  (cytosol)
   Genes: HS01304 or BSU29590 or G-55020 or G7325

471. _ALANINE__TRNA_LIGASE_RXN_Meus
   TRNA(Ala) + L-Alanine + ATP <-> L-Alanyl-tRNA(Ala) + Diphosphate + AMP  (cytosol)
   Genes: EG10034

472. _ALANINE_AMINOTRANSFERASE_RXN_Meus
   L-Glutamate + Pyruvate <-> 2-Oxoglutarate + L-Alanine  (cytosol)
   Genes: G-9184 or AT1G70580 or AT1G23310 or G-15380 or HS09332 or HS09610 or G7242 or G7184 or G0-9281

473. _GLUTAMATE_DEHYDROGENASE_NADP__RXN_Meus
   NADH + 2-Oxoglutarate + Ammonia + PROTON cy -> NAD+ + H2O + L-Glutamate  (cytosol)
   Genes: G-205 or HS07548 or HS00018 or G-11934

474. _GMP_SYN_GLUT_RXN_Meus
   (9-D-Ribosylxanthine)-5'-phosphate + H2O + L-Glutamine + ATP <-> 2 PROTON cy + L-Glutamate + GMP + Diphosphate + AMP  (cytosol)
   Genes: EG10420 or YMR217W

475. _R341_RXN_Meus
   2 ATP + Hydrogenobyrinate + 2 L-Glutamine + 2 H2O <-> 2 ADP + Hydrogenobyrinate a,c diamide + 2 L-Glutamate + 2 PROTON cy + 2 Phosphate  (cytosol)
   Genes: G-487

476. _R342_RXN_Meus
   Hydrogenobyrinate a,c diamide + Co2+ + ATP + H2O <-> 3 PROTON cy + Cob(II)yrinate a,c diamide + ADP + Phosphate  (cytosol)
   Genes: G-491 or G-492 or G-504

477. _RXN_19344_Meus
   Cob(II)yrinate a,c diamide + a <-> cob(II)yrinate a,c-diamide-[corrinoid adenosyltranferase]  (cytosol)
   Genes: G-10061 or G-505

478. _R343_RXN_Meus
   2 cob(II)yrinate a,c-diamide-[corrinoid adenosyltranferase] + FADH2 <-> 2 cob(I)yrinate a,c-diamide-[corrinoid adenosyltranferase] + FAD + 2 PROTON cy  (cytosol)
   Genes: G-10072 or G-11349

479. _R344_RXN_Meus
   2 ATP + 2 cob(I)yrinate a,c-diamide-[corrinoid adenosyltranferase] <-> 2 Adenosyl cobyrinate a,c diamide + 2 a + 2 Inorganic triphosphate  (cytosol)
   Genes: G-10061 or G-505

480. _R345_RXN_Meus
   4 ATP + Adenosyl cobyrinate a,c diamide + 4 L-Glutamine + 4 H2O <-> 4 ADP + Adenosyl-cobyric acid + 4 L-Glutamate + 4 PROTON cy + 4 Phosphate  (cytosol)
   Genes: G-506 or G-10064

481. _RXN_6261_Meus
   ATP + Adenosyl-cobyric acid + D-1-Aminopropan-2-ol O-phosphate <-> ADP + Adenosyl cobinamide phosphate + Phosphate + PROTON cy  (cytosol)
   Genes: G-10069 or G-501 or G-11344

482. _COBINAMIDEKIN_RXN_Meus
   5'-deoxy-5'-adenosylcobinamide + ATP <-> PROTON cy + Adenosyl cobinamide phosphate + ADP  (cytosol)
   Genes: G-502 or G-10056

483. _COBINPGUANYLYLTRANS_RXN_Meus
   PROTON cy + Adenosyl cobinamide phosphate + GTP <-> Adenosine-GDP-cobinamide + Diphosphate  (cytosol)
   Genes: G-502 or G-10056 or G-11343

484. _MANNKIN_RXN_Meus
   D-Mannose + ATP <-> D-mannopyranose 6-phosphate + ADP + PROTON cy  (cytosol)
   Genes: G-9868 or EG11288

485. _PHOSMANMUT_RXN_Meus
   D-mannopyranose 6-phosphate <-> 1-O-phosphono-alpha-D-mannopyranose  (cytosol)
   Genes: G-151 or G-10180 or AT2G45790 or G-43921 or EG10162

486. _MANNPISOM_RXN_Meus
   Beta-D-Fructose 6-phosphate <-> D-mannopyranose 6-phosphate  (cytosol)
   Genes: G-10181 or G-10182 or G-58750 or EG10566

487. _111292_RXN_Meus
   1,5-Anhydro-D-fructose + NADH + PROTON cy <-> (2R,3S,4R,5R)-2-(hydroxymethyl)oxane-3,4,5-triol + NAD+  (cytosol)
   Genes: G-12574

488. _RXN_13064_Meus
   (2R,3S,4R,5R)-2-(hydroxymethyl)oxane-3,4,5-triol + O2 + FADH2 -> D-Mannose + FAD + H2O  (cytosol)

489. _RXN_7657_Meus
   PROTON cy + 2 methylpropanal + NADH <-> Isobutyl alcohol + NAD+  (cytosol)
   Genes: YDL168W or YOL086C or YMR303C or YMR083W or YGL256W or YBR145W

490. _RXN_7643_Meus
   3-Methyl-2-oxobutanoate + PROTON cy -> 2 methylpropanal + CO2  (cytosol)
   Genes: G-10082 or YGR087C or YLR134W or YLR044C

491. _ACETOLACTREDUCTOISOM_RXN_Meus
   (S)-2-Acetolactate + NADPH + PROTON cy -> (R)-2,3-Dihydroxy-3-methylbutanoate + NADP+  (cytosol)
   Genes: G-34522 or EG10495

492. _DIHYDROXYISOVALDEHYDRAT_RXN_Meus
   (R)-2,3-Dihydroxy-3-methylbutanoate -> 3-Methyl-2-oxobutanoate + H2O  (cytosol)
   Genes: G-9240 or G-34523 or EG10496

493. _2_ISOPROPYLMALATESYN_RXN_Meus
   3-Methyl-2-oxobutanoate + Acetyl-CoA + H2O <-> PROTON cy + 3-Carboxy-3-hydroxy-4-methylpentanoate + CoA  (cytosol)
   Genes: EG11226

494. _3_ISOPROPYLMALISOM_RXN_Meus
   3-Carboxy-3-hydroxy-4-methylpentanoate <-> 2-Isopropylmaleate + H2O  (cytosol)
   Genes: G-9233 or G-9232 or G-10404 or G-10403 or G-14983

495. _RXN_8991_Meus
   2-Isopropylmaleate + H2O <-> 3-Carboxy-2-hydroxy-4-methylpentanoate  (cytosol)
   Genes: G-9233 or G-9232 or G-10404 or G-10403

496. _3_ISOPROPYLMALDEHYDROG_RXN_Meus
   3-Carboxy-2-hydroxy-4-methylpentanoate + NAD+ <-> 3-Carboxy-4-methyl-2-oxopentanoate + NADH + PROTON cy  (cytosol)
   Genes: YCL018W or AT5G14200 or G-9234 or G-10405 or G-16018 or G6986 or EG11577

497. _RXN_7800_Meus
   PROTON cy + 3-Carboxy-4-methyl-2-oxopentanoate -> 4-Methyl-2-oxopentanoate + CO2  (cytosol)
   Genes: YCL018W or AT5G14200 or G-9234 or G-10405 or G-16018 or G6986 or EG11577

498. _ACETOLACTSYN_RXN_Meus
   PROTON cy + 2 Pyruvate -> (S)-2-Acetolactate + CO2  (cytosol)
   Genes: G-6663 or G-9238 or G-9236 or G-11666 or G-34518 or G-34519 or EG10501 or G8221 or EG10502 or EG10494 or EG10499 or EG10500

499. _ACETOLACTATE_DECARBOXYLASE_RXN_Meus
   PROTON cy + (S)-2-Acetolactate -> R Acetoin + CO2  (cytosol)
   Genes: G-6681 or G-6682 or G-15409

500. _RXN0_724_Meus
   Formate + UTP + PROTON cy -> DUTP + CO2 + H2O  (cytosol)
   Genes: EG11417

501. _CYTIDEAM_RXN_Meus
   PROTON cy + H2O + Deoxycytidine -> Deoxyuridine + Ammonia  (cytosol)
   Genes: HS08334 or AT2G19570 or YLR245C or BSU25300 or EG10137

502. _DURIDKI_RXN_Meus
   Deoxyuridine + ATP -> PROTON cy + DUMP + ADP  (cytosol)
   Genes: G-15530 or HS09420 or HS09657 or AT5G23070 or AT3G07800 or AT1G72040 or GJAJ-5254 or EG10994

503. _RXN0_745_Meus
   Formate + ATP + PROTON cy -> CO2 + DATP + H2O  (cytosol)
   Genes: EG11417

504. _DADPKIN_RXN_Meus
   DADP + ATP <-> DATP + ADP  (cytosol)
   Genes: HS04463 or HS00300 or AT4G09320 or YKL067W or EG10650

505. _RXN0_746_Meus
   Formate + GTP + PROTON cy -> DGTP + CO2 + H2O  (cytosol)
   Genes: EG11417

506. _DGDPKIN_RXN_Meus
   DGDP + ATP <-> DGTP + ADP  (cytosol)
   Genes: HS04463 or HS00300 or AT4G09320 or YKL067W or EG10650 or EG10032

507. _MANNONOXIDOREDUCT_RXN_Meus
   D-Fructuronate + NADH + PROTON cy <-> D-Mannonate + NAD+  (cytosol)
   Genes: G-15947 or EG20248

508. _MANNONDEHYDRAT_RXN_Meus
   D-Mannonate -> H2O + 2-Dehydro-3-deoxy-D-gluconate  (cytosol)
   Genes: G-15948 or EG11066

509. _TDPFUCACTRANS_RXN_Meus
   UIVJXHWSIFBBCY-FQLHZTMTSA-M + Acetyl-CoA <-> PROTON cy + YHXQWYBLXUELDA-HYPDDMKDSA-L + CoA  (cytosol)
   Genes: EG11455

510. _5412_RXN_Meus
   PROTON cy + Precorrin 8 <-> Hydrogenobyrinate  (cytosol)
   Genes: G-490

511. _13154_RXN_Meus
   Precorrin 6A + NADPH + PROTON cy <-> Precorrin 6B + NADP+  (cytosol)
   Genes: G-488

512. _R321_RXN_Meus
   Precorrin 3 A + O2 + NADH + PROTON cy <-> Precorrin 3B + H2O + NAD+  (cytosol)
   Genes: G-510 or G-11340

513. _RXN_15006_Meus
   LysW-L-glutamate-5-phosphate + NADPH + PROTON cy -> LysW-L-glutamate 5-semialdehyde + NADP+ + Phosphate  (cytosol)
   Genes: G-17814

514. _RXN0_882_Meus
   2-C-methyl-D-erythritol 2,4-cyclodiphosphate + PROTON cy + 2 Reduced ferredoxin -> 1-hydroxy-2-methyl-2-(E)-butenyl 4-diphosphate + 2 Oxidized ferredoxin + H2O  (cytosol)
   Genes: AT5G60600

515. _RXN_16632_Meus
   2E-11Z-icosa-2-11-dienoyl-ACPs + NADH + PROTON cy <-> 11Z-icos-11-enoyl-ACPs + NAD+  (cytosol)
   Genes: G-44014

516. _RXN_16630_Meus
   11Z-3-oxo-icos-11-enoyl-ACPs + NADPH + PROTON cy <-> 3R-11Z-3-hydroxy-icos-11-enoyl-ACPs + NADP+  (cytosol)
   Genes: G-44013

517. _RXN_16631_Meus
   3R-11Z-3-hydroxy-icos-11-enoyl-ACPs <-> 2E-11Z-icosa-2-11-dienoyl-ACPs + H2O  (cytosol)
   Genes: G-44009

518. _RXN_16629_Meus
   Octadecenoyl-[acp] + Malonyl-[acyl-carrier protein] + PROTON cy <-> 11Z-3-oxo-icos-11-enoyl-ACPs + Acyl carrier protein + CO2  (cytosol)
   Genes: G-44012

519. _RXN_16625_Meus
   7Z-hexadec-7-enoyl-ACPs + Malonyl-[acyl-carrier protein] + PROTON cy <-> 9Z-3-oxo-octadec-9-enoyl-ACPs + Acyl carrier protein + CO2  (cytosol)
   Genes: G-44012

520. _RXN_16626_Meus
   9Z-3-oxo-octadec-9-enoyl-ACPs + NADPH + PROTON cy <-> 3R-9Z-3-hydroxy-octadec-9-enoyl-ACPs + NADP+  (cytosol)
   Genes: G-44013

521. _RXN_16627_Meus
   3R-9Z-3-hydroxy-octadec-9-enoyl-ACPs <-> 2E-9Z-octadeca-2-9-dienoyl-ACPs + H2O  (cytosol)
   Genes: G-44009

522. _RXN_16628_Meus
   2E-9Z-octadeca-2-9-dienoyl-ACPs + NADH + PROTON cy <-> Octadecenoyl-[acp] + NAD+  (cytosol)
   Genes: G-44014

523. _RXN_16621_Meus
   5Z-tetradec-5-enoyl-ACPs + Malonyl-[acyl-carrier protein] + PROTON cy <-> 7Z-3-oxo-hexadec-7-enoyl-ACPs + Acyl carrier protein + CO2  (cytosol)
   Genes: G-44012

524. _RXN_16622_Meus
   7Z-3-oxo-hexadec-7-enoyl-ACPs + NADPH + PROTON cy <-> 3R-7Z-3-hydroxy-hexadec-7-enoyl-ACPs + NADP+  (cytosol)
   Genes: G-44013

525. _RXN_16623_Meus
   3R-7Z-3-hydroxy-hexadec-7-enoyl-ACPs <-> 2E-7Z-hexadeca-2-7-dienoyl-ACPs + H2O  (cytosol)
   Genes: G-44009

526. _RXN_16624_Meus
   2E-7Z-hexadeca-2-7-dienoyl-ACPs + NADH + PROTON cy <-> 7Z-hexadec-7-enoyl-ACPs + NAD+  (cytosol)
   Genes: G-44014

527. _RXN_16615_Meus
   3Z-dodec-3-enoyl-ACPs + Malonyl-[acyl-carrier protein] + PROTON cy <-> 5Z-3-oxo-tetradec-5-enoyl-ACPs + Acyl carrier protein + CO2  (cytosol)
   Genes: G-44012

528. _RXN_16616_Meus
   5Z-3-oxo-tetradec-5-enoyl-ACPs + NADPH + PROTON cy <-> 3R-5Z-3-hydroxy-tetradec-5-enoyl-ACPs + NADP+  (cytosol)
   Genes: G-44013

529. _RXN_16619_Meus
   3R-5Z-3-hydroxy-tetradec-5-enoyl-ACPs <-> 2E-5Z-tetradeca-2-5-dienoyl-ACPs + H2O  (cytosol)
   Genes: G-44009

530. _RXN_16620_Meus
   2E-5Z-tetradeca-2-5-dienoyl-ACPs + NADH + PROTON cy <-> 5Z-tetradec-5-enoyl-ACPs + NAD+  (cytosol)
   Genes: G-44014

531. _RXN0_2141_Meus
   Cis-delta-3-decenoyl-ACPs + Malonyl-[acyl-carrier protein] + PROTON cy <-> a (5Z)-3-oxo-dodec-5-enoyl-[acp] + Acyl carrier protein + CO2  (cytosol)
   Genes: G-44022 or HP0558 or EG10274

532. _RXN1G_4143_Meus
   a trans-keto-C61-meroacyl-[acp] + ATP + H2O <-> CPD1G-408 + Diphosphate + Acyl carrier protein  (cytosol)
   Genes: G185E-8097

533. _RXN1G_4142_Meus
   a cis-keto-C60-meroacyl-[acp] + ATP + H2O <-> CPD1G-360 + Diphosphate + Acyl carrier protein  (cytosol)
   Genes: G185E-8097